A KEGG organism pathway
Organism: Bacillus sp. YP1 (Prokaryotes > Bacteria > Bacilli > Bacillus)
Derived from the reference map by orthology, which does not show that the pathway is active here.

Interactions and regulation (reference wiring, genes placed by orthology)
* Orthophosphate is linked to the complex of pstB/QF06_10670 [pstB] + QF06_10675 [pstA] + QF06_10680 [pstC] + QF06_10685 [pstS] (relation type not given).
* Alkanesulfonate is linked to the complex of QF06_03345 [ssuB] + QF06_03355 [ssuC] + QF06_03350 [ssuA] (relation type not given).
* L-Aspartate/L-Glutamate/L-Glutamine is linked to the complex of QF06_11910 [peb1A] + QF06_11915 [peb1B]/QF06_11920 [peb1B] + QF06_11905 [peb1C] (relation type not given).
* Molybdate is linked to the complex of QF06_15035 [modB] + QF06_15030 [modA] (relation type not given).
* L-Cystine is linked to the complex of QF06_00750 [tcyC] + QF06_00640 [tcyB]/QF06_00755 [tcyB] + QF06_00645 [tcyA]/QF06_00760 [tcyA] (relation type not given).
* L-Cystine is linked to the complex of QF06_12880 [tcyN] + QF06_12885 [tcyM] + QF06_12890 [tcyL] + QF06_12895 [tcyK] + QF06_12900 [tcyJ] (relation type not given).
* L-Arginine/L-Lysine/L-Histidine is linked to the complex of QF06_10180 [artP] + QF06_10175 [artQ] + QF06_10170 [artR] (relation type not given).
* S-Methyl-L-cysteine is linked to the complex of QF06_18210 [yxeO] + QF06_18215 [yxeN] + QF06_18220 [yxeM] (relation type not given).
* Maltose/Maltodextrin is linked to QF06_14595 [msmX]/QF06_17880 [msmX] (relation type not given).
* Betaine/Choline/L-Proline is linked to the complex of QF06_00445 [proV] + QF06_00450 [proW] + QF06_00455 [proX] (relation type not given).
* Betaine/Choline/L-Proline is linked to the complex of QF06_15270 [opuA]/QF06_15295 [opuA] + QF06_15255 [opuBD] group (QF06_15255 [opuBD], QF06_15265 [opuBD], QF06_15280 [opuBD], QF06_15290 [opuBD]) + QF06_15260 [opuC]/QF06_15285 [opuC] (relation type not given).
* Galactose oligosaccharide/Cyclomaltodextrin/Maltodextrin is linked to the complex of QF06_14595 [msmX]/QF06_17880 [msmX] + QF06_15450 [ganQ]/QF06_15665 [ganQ] + QF06_15455 [ganP]/QF06_15670 [ganP] + QF06_15460 [cycB]/QF06_15675 [cycB] (relation type not given).
* Melibiose/Raffinose/Isomaltotriose is linked to the complex of QF06_14595 [msmX]/QF06_17880 [msmX] + QF06_13335 [msmG]/QF06_14610 [msmG] + QF06_13330 [msmF]/QF06_14615 [msmF] + QF06_13325 [msmE]/QF06_14620 [msmE] (relation type not given).
* Mannitol/D-Sorbitol is linked to QF06_14595 [msmX]/QF06_17880 [msmX] (relation type not given).
* D-Methionine is linked to the complex of QF06_14700 [metN] + QF06_14695 [metI] + QF06_03490 [metQ]/QF06_14690 [metQ] (relation type not given).
* Sucrose/Maltose/alpha,alpha-Trehalose is linked to QF06_14595 [msmX]/QF06_17880 [msmX] (relation type not given).
* Aldotetraouronic acid is linked to the complex of QF06_02465 [lplC] + QF06_02460 [lplB] + QF06_02455 [lplA] (relation type not given).
* Oligopeptide is linked to the complex of QF06_04675 [oppF] + QF06_04670 [oppD] + QF06_04665 [oppC] + QF06_04660 [oppB] + QF06_04655 [oppA] (relation type not given).
* Cellobiose is linked to QF06_14595 [msmX]/QF06_17880 [msmX] (relation type not given).
* alpha-1,5-L-Arabinobiose/alpha-1,5-L-Arabinotriose/alpha-1,5-L-Arabinotetraose is linked to the complex of QF06_14595 [msmX]/QF06_17880 [msmX] + QF06_12570 [araQ] + QF06_12575 [araP] + QF06_12580 [araN] (relation type not given).
* Chitobiose is linked to QF06_14595 [msmX]/QF06_17880 [msmX] (relation type not given).
* D-Glucose/D-Mannose is linked to QF06_14595 [msmX]/QF06_17880 [msmX] (relation type not given).
* Adenosine/Inosine/Uridine is linked to the complex of QF06_14100 [bmpA] + QF06_14115 [nupC] + QF06_14105 [nupA] + QF06_14110 [nupB] (relation type not given).
* AI-2/D-Ribose/D-Xylose is linked to the complex of QF06_16385 [rbsA] + rbsC + QF06_16395 [rbsB] (relation type not given).

Genes
* QF06_03350: sulfonate ABC transporter substrate-binding protein [K15553]
* QF06_03355: ABC transporter permease [K15554]
* QF06_03345: sulfonate ABC transporter ATP-binding protein [K15555; EC 7.6.2.14]
* QF06_15030: molybdenum ABC transporter substrate-binding protein [K02020]
* QF06_15035: molybdenum ABC transporter permease [K02018]
* QF06_00455: glycine/betaine ABC transporter [K02002]
* QF06_00450: glycine/betaine ABC transporter [K02001]
* QF06_00445: glycine/betaine ABC transporter ATP-binding protein [K02000; EC 7.6.2.9]
* QF06_15260: glycine/betaine ABC transporter substrate-binding protein [K05845]
* QF06_15285: glycine/betaine ABC transporter substrate-binding protein [K05845]
* QF06_15255: amino acid ABC transporter permease [K05846]
* QF06_15265: choline ABC transporter permease [K05846]
* QF06_15280: amino acid ABC transporter permease [K05846]
* QF06_15290: choline ABC transporter permease [K05846]
* QF06_15270: glycine/betaine ABC transporter ATP-binding protein [K05847; EC 7.6.2.9]
* QF06_15295: glycine/betaine ABC transporter ATP-binding protein [K05847; EC 7.6.2.9]
* QF06_14595: glycerol-3-phosphate ABC transporter ATP-binding protein [K10112; EC 7.5.2.-]
* QF06_17880: sugar ABC transporter ATP-binding protein [K10112; EC 7.5.2.-]
* QF06_15460: cyclodextrin-binding protein [K15770]
* QF06_15675: sugar ABC transporter substrate-binding protein [K15770]
* QF06_15455: arabinogalactan ABC transporter permease [K15771]
* QF06_15670: sugar ABC transporter permease [K15771]
* QF06_15450: arabinogalactan oligomer transport system permease GanQ [K15772]
* QF06_15665: sugar ABC transporter permease [K15772]
* QF06_13325: binding protein msmE [K10117]
* QF06_14620: sugar ABC transporter substrate-binding protein [K10117]
* QF06_13330: glycerol-3-phosphate ABC transporter permease [K10118]
* QF06_14615: ABC transporter permease [K10118]
* QF06_13335: maltose ABC transporter permease [K10119]
* QF06_14610: ABC transporter permease [K10119]
* QF06_02455: lipoprotein lipo [K17318]
* QF06_02460: protein lplB [K17319]
* QF06_02465: ABC transporter permease [K17320]
* QF06_12580: arabinose-binding protein [K17234]
* QF06_12575: arabinose transporter permease [K17235]
* QF06_12570: arabinose transporter permease [K17236]
* QF06_14100: CD4+ T-cell-stimulating antigen [K07335]
* QF06_14110: branched-chain amino acid ABC transporter permease [K23535]
* QF06_14115: sugar ABC transporter permease [K23536]
* QF06_14105: heme ABC transporter ATP-binding protein [K23537]
* QF06_16395: D-ribose transporter subunit RbsB [K10439]
* rbsC (QF06_16390): ribose ABC transporter permease [K10440]
* QF06_16385: D-ribose transporter ATP-binding protein [K10441; EC 7.5.2.7]
* QF06_16380: ribose ABC transporter [K06726; EC 5.4.99.62]
* QF06_10685: phosphate-binding protein [K02040]
* QF06_10680: phosphate ABC transporter permease [K02037]
* QF06_10675: phosphate ABC transporter permease [K02038]
* pstB (QF06_10665): phosphate ABC transporter ATP-binding protein [K02036; EC 7.3.2.1]
* QF06_10670: phosphate ABC transporter ATP-binding protein [K02036; EC 7.3.2.1]
* QF06_11910: amino acid ABC transporter substrate-binding protein [K10039]
* QF06_11915: glutamine ABC transporter permease [K10040]
* QF06_11920: glutamine ABC transporter permease [K10040]
* QF06_11905: amino acid ABC transporter ATPase [K10041; EC 7.4.2.1]
* QF06_00645: amino acid ABC transporter substrate-binding protein [K02424]
* QF06_00760: L-cystine-binding protein TcyA [K02424]
* QF06_00640: cysteine ABC transporter permease [K10009]
* QF06_00755: cysteine ABC transporter permease [K10009]
* QF06_00750: amino acid ABC transporter ATPase [K10010; EC 7.4.2.1]
* QF06_12900: L-cystine-binding protein TcyJ [K16956]
* QF06_12895: L-cystine-binding protein TcyJ [K16957]
* QF06_12890: cysteine ABC transporter permease [K16958]
* QF06_12885: cysteine ABC transporter permease [K16959]
* QF06_12880: amino acid ABC transporter ATP-binding protein [K16960; EC 7.4.2.1]
* QF06_18220: ABC transporter substrate-binding protein [K16961]
* QF06_18215: ABC transporter permease [K16962]
* QF06_18210: amino acid ABC transporter ATP-binding protein [K16963]
* QF06_10180: ABC transporter substrate-binding protein [K23059]
* QF06_10175: arginine ABC transporter permease [K17077]
* QF06_10170: peptide ABC transporter ATP-binding protein [K23060; EC 7.4.2.1]
* QF06_03490: lipoprotein [K02073]
* QF06_14690: methionine ABC transporter substrate-binding protein [K02073]
* QF06_14695: methionine ABC transporter permease [K02072]
* QF06_14700: methionine ABC transporter ATP-binding protein [K02071]
* QF06_04655: ABC transporter substrate-binding protein [K15580]
* QF06_04660: peptide ABC transporter permease [K15581]
* QF06_04665: diguanylate cyclase [K15582]
* QF06_04670: peptide ABC transporter ATP-binding protein [K15583]
* QF06_04675: peptide ABC transporter ATP-binding protein [K10823]
* QF06_05495: cytochrome

The pathway described above: ABC transporters - Bacillus sp. YP1
KEGG pathway bacy02010
Class: Environmental Information Processing > Membrane transport
